Other glycan degradation - Vibrio sp. J383
KEGG pathway viz00511
Organism: Vibrio sp. J383 (Prokaryotes > Bacteria > other Gammaproteobacteria > Vibrio)
Projected from a reference pathway through KEGG orthologs, so not all of it need apply to this organism.
Only part of this genome's gene assignments is listed here.
Class: Metabolism > Glycan biosynthesis and metabolism

Genes:
  ebgA (M4S28_14040): evolved beta-galactosidase subunit alpha [K12111; EC 3.2.1.23]
